Gut microbiome atlas model msp_1040c: Alanine, aspartate and glutamate metabolism
Organism: Colibacter massiliensis (metagenomic species pangenome msp_1040c)
14 reactions.
The model file names no subsystems; reactions are grouped by the subsystem or pathway that their identifiers have in BiGG, VMH, KEGG or MetaCyc, so a group may be only a fragment of its pathway.

reaction | equation | compartment | EC | gene rule | PMID
2-Oxoglutaramate amidohydrolase | H2O + 2-Oxoglutaramate => NH3 + 2-Oxoglutarate | cytosol | 3.5.1.3 | - | -
L-Glutamate:NADP+ oxidoreductase (transaminating) | NADPH + 2-Oxoglutarate + L-Glutamine + H+ => NADP + 2 L-Glutamate | cytosol | 1.4.1.13 | - | -
L-Glutamate:ammonia ligase (ADP-forming) | ATP + NH3 + L-Glutamate => ADP + Phosphate + L-Glutamine + H+ | cytosol | 6.3.1.2 | - | -
L-Glutamine amidohydrolase | H2O + L-Glutamine => NH3 + L-Glutamate | cytosol | 3.5.1.2, 3.5.1.38, 6.3.5.5 | - | -
L-Glutamate 1-carboxy-lyase | L-Glutamate + H+ => CO2 + GABA | cytosol | 4.1.1.15, 4.1.1.19 | - | -
4-Aminobutanoate:2-oxoglutarate aminotransferase | 2-Oxoglutarate + GABA <=> L-Glutamate + 4-Oxobutanoate | cytosol | 2.6.1.19 | - | -
L-Aspartate:2-oxoglutarate aminotransferase | 2-Oxoglutarate + L-Aspartate <=> L-Glutamate + Oxaloacetate | cytosol | 2.6.1.1 | - | -
L-aspartate:L-glutamine amido-ligase (AMP-forming) | H2O + ATP + L-Aspartate + L-Glutamine => PPi + AMP + L-Glutamate + L-Asparagine | cytosol | 6.3.5.4 | - | -
L-Asparagine amidohydrolase | H2O + L-Asparagine => NH3 + L-Aspartate | cytosol | 3.5.1.1, 3.5.1.38 | - | -
L-Aspartate:ammonia ligase (AMP-forming) | ATP + NH3 + L-Aspartate => PPi + AMP + L-Asparagine | cytosol | 6.3.1.1 | - | -
L-Glutamine:D-fructose-6-phosphate aminotransferase (hexose | L-Glutamine + D-fructose-6-phosphate => L-Glutamate + D-Glucosamine phosphate | cytosol | 2.6.1.16 | - | -
L-Glutamate:NADP+ oxidoreductase (deaminating) | NADPH + NH3 + 2-Oxoglutarate + H+ => H2O + NADP + L-Glutamate | cytosol | 1.4.1.3, 1.4.1.4 | - | -
2-Oxosuccinamate amidohydrolase | H2O + 2-Oxosuccinamate => NH3 + Oxaloacetate | cytosol | 3.5.1.3 | - | -
N-(L-Argininosuccinate) arginie-lyase | L-Argininosuccinate => L-Arginine + Fumarate | cytosol | 4.3.2.1 | - | -